Cofactor and Prosthetic Group Biosynthesis in an organism or community that the file does not name
Subsystem of MYb375 (Mvgnu/glyclact), a genome-scale metabolic model of an organism or community that the file does not name. It holds 156 reactions and 168 genes.
The model file names no subsystems; reactions are grouped by the subsystem or pathway that their identifiers have in BiGG, VMH, KEGG or MetaCyc, so a group may be only a fragment of its pathway.

reaction | equation | compartment | EC | gene rule | PMID
P-aminobenzoyl-glutamate hydrolase | 4-aminobenzoyl-glutamate + H2O <=> 4-Aminobenzoate + L-Glutamate | cytosol | - | NOEGBLFC_01602 and NOEGBLFC_01603 | -
Dihydropteroate synthase | 4-Aminobenzoate + 6-hydroxymethyl-dihydropterin pyrophosphate => Dihydropteroate + Diphosphate | cytosol | 2.5.1.15 | NOEGBLFC_01420 | -
Dihydrofolate synthase | ATP + Dihydropteroate + L-Glutamate => ADP + 7,8-Dihydrofolate + H+ + Phosphate | cytosol | 6.3.2.12, 6.3.2.17 | NOEGBLFC_04188 | -
Dihydrofolate reductase | 7,8-Dihydrofolate + H+ + NADPH <=> NADP+ + 5,6,7,8-Tetrahydrofolate | cytosol | 1.5.1.3 | NOEGBLFC_02638 | -
Gamma-glutamylcysteine synthetase | ATP + L-Cysteine + L-Glutamate => ADP + Gamma-L-Glutamyl-L-cysteine + H+ + Phosphate | cytosol | 6.3.2.2 | NOEGBLFC_02237 | -
Glutathione synthetase | ATP + Gamma-L-Glutamyl-L-cysteine + Glycine => ADP + Reduced glutathione + H+ + Phosphate | cytosol | 6.3.2.3 | NOEGBLFC_01729 | -
Formaldehyde glutathione ligase (spontaneous) | Formaldehyde + Reduced glutathione <=> Hydroxymethylglutathione | cytosol | 4.4.1.22 | none (spontaneous) | -
Formaldehyde dehydrogenase | Hydroxymethylglutathione + NAD+ <=> S-Formylglutathione + H+ + NADH | cytosol | 1.1.1.284 | NOEGBLFC_04080 | -
S-Formylglutathione hydralase | S-Formylglutathione + H2O => Formate + Reduced glutathione + H+ | cytosol | 3.1.2.12 | NOEGBLFC_04081 | -
Glutathione oxidoreductase | Oxidized glutathione + H+ + NADPH <=> 2 Reduced glutathione + NADP+ | cytosol | 1.8.1.7 | NOEGBLFC_00213 | -
Glutamyl-tRNA synthetase | ATP + L-Glutamate + TRNA (Glu) => AMP + L-Glutamyl-tRNA(Glu) + Diphosphate | cytosol | 6.1.1.17, 6.1.1.24 | NOEGBLFC_01158 or NOEGBLFC_04277 | -
Glutamyl-tRNA reductase | L-Glutamyl-tRNA(Glu) + H+ + NADPH => L-Glutamate 1-semialdehyde + NADP+ + TRNA (Glu) | cytosol | 1.2.1.70 | NOEGBLFC_02961 | -
Glutamate-1-semialdehyde aminotransferase | L-Glutamate 1-semialdehyde <=> 5-Amino-4-oxopentanoate | cytosol | 5.4.3.8 | NOEGBLFC_01139 | -
Porphobilinogen synthase | 2 5-Amino-4-oxopentanoate => 2 H2O + H+ + Porphobilinogen | cytosol | 4.2.1.24 | NOEGBLFC_03728 | -
Hydroxymethylbilane synthase | H2O + 4 Porphobilinogen => Hydroxymethylbilane + 4 Ammonium | cytosol | 2.5.1.61, 4.3.1.8 | NOEGBLFC_02400 | -
Uroporphyrinogen-III synthase | Hydroxymethylbilane => H2O + Uroporphyrinogen III | cytosol | 4.2.1.75 | NOEGBLFC_02399 | -
Uroporphyrinogen methyltransferase | 2 S-Adenosyl-L-methionine + Uroporphyrinogen III => 2 S-Adenosyl-L-homocysteine + Dihydrosirohydrochlorin + H+ | cytosol | 2.1.1.107 | NOEGBLFC_02287 or NOEGBLFC_02398 or NOEGBLFC_02986 | -
Sirohydrochlorin dehydrogenase (NAD) | Dihydrosirohydrochlorin + NAD+ => H+ + NADH + Sirohydrochlorin | cytosol | 1.3.1.76 | NOEGBLFC_02287 | -
Sirohydrochlorin ferrochelatase | Fe2+ + Sirohydrochlorin => 3 H+ + Siroheme | cytosol | 4.99.1.4 | NOEGBLFC_02287 or NOEGBLFC_02986 | -
Uroporphyrinogen decarboxylase (uroporphyrinogen III) | 4 H+ + Uroporphyrinogen III => 4 CO2 + Coproporphyrinogen III | cytosol | 4.1.1.37 | NOEGBLFC_00014 | -
Coproporphyrinogen oxidase (O2 required) | Coproporphyrinogen III + 2 H+ + O2 => 2 CO2 + 2 H2O + Protoporphyrinogen IX | cytosol | 1.3.3.3 | NOEGBLFC_04307 | -
Protoporphyrinogen oxidase (aerobic) | 1.5 O2 + Protoporphyrinogen IX => 3 H2O + Protoporphyrin | cytosol | 1.3.3.4 | NOEGBLFC_02397 or NOEGBLFC_02439 or NOEGBLFC_02963 or NOEGBLFC_04230 | -
Ferrochelatase | Fe2+ + Protoporphyrin => 2 H+ + Protoheme | cytosol | 4.99.1.1 | NOEGBLFC_01957 or NOEGBLFC_03752 or NOEGBLFC_04302 | -
Heme O synthase | Farnesyl diphosphate + H2O + Protoheme => Heme O C49H56FeN4O5 + Diphosphate | cytosol | 2.5.1.- | NOEGBLFC_01896 | -
Protoporphyrinogen oxidase (anaerobic) | 3 Fumarate + Protoporphyrinogen IX => Protoporphyrin + 3 Succinate | cytosol | 1.3.3.4 | NOEGBLFC_02439 | -
Oxygen Independent coproporphyrinogen-III oxidase | 2 S-Adenosyl-L-methionine + Coproporphyrinogen III => 2 CO2 + 2 5'-Deoxyadenosine + 2 L-Methionine + Protoporphyrinogen IX | cytosol | 1.3.98.3, 1.3.99.22 | NOEGBLFC_01722 or NOEGBLFC_02199 | -
5'-deoxyadenosine nuclosidase | 5'-Deoxyadenosine + H2O => 5'-deoxyribose + Adenine | cytosol | - | NOEGBLFC_01134 | -
GSEALD | L-Glutamate 1-semialdehyde + H2O + NADP+ => L-Glutamate + 2 H+ + NADPH | cytosol | - | - | -
O-Phospho-4-hydroxy-L-threonine:2-oxoglutarate aminotransferase | L-Glutamate + 2-Oxo-3-hydroxy-4-phosphobutanoate <=> 2-Oxoglutarate + O-Phospho-4-hydroxy-L-threonine | cytosol | 2.6.1.52 | NOEGBLFC_00840 | -
2-oxoglutarate decarboxylase | 2-Oxoglutarate + H+ + Thiamine diphosphate => CO2 + Succinate semialdehyde-thiamin diphosphate anion | cytosol | 4.1.1.71 | NOEGBLFC_04150 | -
2-succinyl-6-hydroxy-2,4-cyclohexadiene 1-carboxylate synthase | Isochorismate + Succinate semialdehyde-thiamin diphosphate anion => 2-Succinyl-6-hydroxy-2,4-cyclohexadiene-1-carboxylate + Pyruvate + Thiamine diphosphate | cytosol | - | NOEGBLFC_04150 | -
O-succinylbenzoate-CoA synthase | 2-Succinyl-6-hydroxy-2,4-cyclohexadiene-1-carboxylate => H2O + O-Succinylbenzoate | cytosol | 4.2.1.113 | NOEGBLFC_04147 | -
O-succinylbenzoate-CoA ligase | ATP + CoA + O-Succinylbenzoate => AMP + Diphosphate + O-Succinylbenzoyl-CoA | cytosol | 6.2.1.26 | NOEGBLFC_04146 | -
1,4-dihydroxy-2-napthoyl-CoA synthase | H+ + O-Succinylbenzoyl-CoA => 1,4-dihydroxy-2-napthoyl-CoA + H2O | cytosol | - | NOEGBLFC_04148 | -
1,4-dihydroxy-2-napthoyl-CoA thioesterase | 1,4-dihydroxy-2-napthoyl-CoA + H2O => CoA + 1,4-Dihydroxy-2-naphthoate + H+ | cytosol | - | NOEGBLFC_00632 or NOEGBLFC_00954 or NOEGBLFC_03047 | -
1,4-dihydroxy-2-naphthoate octaprenyltransferase | 1,4-Dihydroxy-2-naphthoate + H+ + All-trans-Octaprenyl diphosphate => 2-Demethylmenaquinol 8 + CO2 + Diphosphate | cytosol | 2.5.1.74 | NOEGBLFC_01277 | -
S-adenosylmethione:2-demthylmenaquinole methyltransferase (menaquinone 8) | 2-Demethylmenaquinol 8 + S-Adenosyl-L-methionine => S-Adenosyl-L-homocysteine + H+ + Menaquinol 8 | cytosol | 2.1.1.163 | NOEGBLFC_02424 or NOEGBLFC_04447 | -
Naphthoate synthase | O-Succinylbenzoyl-CoA => CoA + 1,4-Dihydroxy-2-naphthoate | cytosol | 4.1.3.36 | NOEGBLFC_01198 or NOEGBLFC_04148 | -
1-deoxy-D-xylulose 5-phosphate synthase | Glyceraldehyde 3-phosphate + H+ + Pyruvate => CO2 + 1-deoxy-D-xylulose 5-phosphate | cytosol | 2.2.1.7 | NOEGBLFC_01886 | -
1-deoxy-D-xylulose reductoisomerase | 1-deoxy-D-xylulose 5-phosphate + H+ + NADPH => 2-C-methyl-D-erythritol 4-phosphate + NADP+ | cytosol | 1.1.1.267 | NOEGBLFC_01122 | -
2-C-methyl-D-erythritol 4-phosphate cytidylyltransferase | 2-C-methyl-D-erythritol 4-phosphate + CTP + H+ => 4-(cytidine 5'-diphospho)-2-C-methyl-D-erythritol + Diphosphate | cytosol | 2.7.7.60 | NOEGBLFC_02281 | -
4-(cytidine 5'-diphospho)-2-C-methyl-D-erythritol kinase | 4-(cytidine 5'-diphospho)-2-C-methyl-D-erythritol + ATP => 2-phospho-4-(cytidine 5'-diphospho)-2-C-methyl-D-erythritol + ADP + H+ | cytosol | 2.7.1.148 | NOEGBLFC_02959 | -
2-C-methyl-D-erythritol 2,4-cyclodiphosphate synthase | 2-phospho-4-(cytidine 5'-diphospho)-2-C-methyl-D-erythritol => 2-C-methyl-D-erythritol 2,4-cyclodiphosphate + CMP | cytosol | 4.6.1.12 | NOEGBLFC_02280 | -
2C-methyl-D-erythritol 2,4 cyclodiphosphate dehydratase | 2-C-methyl-D-erythritol 2,4-cyclodiphosphate + NADH => 1-hydroxy-2-methyl-2-(E)-butenyl 4-diphosphate + H2O + NAD+ | cytosol | - | NOEGBLFC_04398 | -
1-hydroxy-2-methyl-2-(E)-butenyl 4-diphosphate reductase (dmpp) | 1-hydroxy-2-methyl-2-(E)-butenyl 4-diphosphate + H+ + NADH => Dimethylallyl diphosphate + H2O + NAD+ | cytosol | 1.17.1.2 | NOEGBLFC_00843 or NOEGBLFC_02621 | -
Dimethylallyltranstransferase | Dimethylallyl diphosphate + Isopentenyl diphosphate => Geranyl diphosphate + Diphosphate | cytosol | 2.5.1.1 | NOEGBLFC_01887 | -
Geranyltranstransferase | Geranyl diphosphate + Isopentenyl diphosphate => Farnesyl diphosphate + Diphosphate | cytosol | 2.5.1.10 | NOEGBLFC_01887 | -
Octaprenyl pyrophosphate synthase | Farnesyl diphosphate + 5 Isopentenyl diphosphate => All-trans-Octaprenyl diphosphate + 5 Diphosphate | cytosol | 2.5.1.90 | NOEGBLFC_01402 | -
Hydroxybenzoate octaprenyltransferase | 4-Hydroxybenzoate + All-trans-Octaprenyl diphosphate => 3-Octaprenyl-4-hydroxybenzoate + Diphosphate | cytosol | 2.5.1.39 | NOEGBLFC_02090 | -
Octaprenyl-hydroxybenzoate decarboxylase | 3-Octaprenyl-4-hydroxybenzoate + H+ => 2-Octaprenylphenol + CO2 | cytosol | 4.1.1.98 | NOEGBLFC_02432 or NOEGBLFC_04184 or (NOEGBLFC_02432 and NOEGBLFC_04184) | -
2-Octaprenylphenol hydroxylase | 2-Octaprenylphenol + 0.5 O2 => 2-Octaprenyl-6-hydroxyphenol | cytosol | - | NOEGBLFC_02426 | -
2-Octaprenylphenol hydroxylase (NADPH) | 2-Octaprenylphenol + H+ + NADPH + O2 => 2-Octaprenyl-6-hydroxyphenol + H2O + NADP+ | cytosol | - | NOEGBLFC_01756 | -
Undecaprenyl diphosphate synthase | Farnesyl diphosphate + 8 Isopentenyl diphosphate + H+ => 8 Diphosphate + Undecaprenyl diphosphate | cytosol | 2.5.1.31 | NOEGBLFC_01121 | -
Isopentenyl-diphosphate D-isomerase | Isopentenyl diphosphate <=> Dimethylallyl diphosphate | cytosol | 5.3.3.2 | NOEGBLFC_00724 or NOEGBLFC_04176 | -
1-hydroxy-2-methyl-2-(E)-butenyl 4-diphosphate reductase (ipdp) | 1-hydroxy-2-methyl-2-(E)-butenyl 4-diphosphate + H+ + NADH => H2O + Isopentenyl diphosphate + NAD+ | cytosol | 1.17.1.2 | NOEGBLFC_00843 or NOEGBLFC_02621 | -
Pyridoxine 5'-phosphate synthase | 1-deoxy-D-xylulose 5-phosphate + NAD+ + O-Phospho-4-hydroxy-L-threonine => CO2 + 2 H2O + H+ + NADH + Pyridoxine 5'-phosphate + Phosphate | cytosol | - | NOEGBLFC_01182 or NOEGBLFC_02642 or (NOEGBLFC_02642 and NOEGBLFC_04435) | -
Pyridoxine 5'-phosphate oxidase | O2 + Pyridoxine 5'-phosphate => Hydrogen peroxide + Pyridoxal 5'-phosphate | cytosol | 1.4.3.5 | NOEGBLFC_03088 | -
D-alanine transaminase | D-Alanine + Pyridoxal 5'-phosphate => Pyridoxamine 5'-phosphate + Pyruvate | cytosol | - | NOEGBLFC_00814 or NOEGBLFC_04416 or (NOEGBLFC_00814 and NOEGBLFC_04416) | -
Pyridoxamine 5'-phosphate oxidase | H2O + O2 + Pyridoxamine 5'-phosphate => Hydrogen peroxide + Ammonium + Pyridoxal 5'-phosphate | cytosol | 1.4.3.5 | NOEGBLFC_03088 | -
Alanine transaminase | L-Alanine + Pyridoxal 5'-phosphate => Pyridoxamine 5'-phosphate + Pyruvate | cytosol | - | NOEGBLFC_00814 or NOEGBLFC_04416 or (NOEGBLFC_00814 and NOEGBLFC_04416) | -
Pyridoxal 5-phosphate phosphatase | H2O + Pyridoxal 5'-phosphate => Phosphate + Pyridoxal | cytosol | 3.1.3.74 | NOEGBLFC_00590 or NOEGBLFC_00667 or NOEGBLFC_01917 or NOEGBLFC_02415 | -
Pyridoxal kinase | ATP + Pyridoxal => ADP + H+ + Pyridoxal 5'-phosphate | cytosol | 2.7.1.35 | NOEGBLFC_03090 | -
Pyridoxine 5-phosphate phosphatase | H2O + Pyridoxine 5'-phosphate => Phosphate + Pyridoxine | cytosol | 3.1.3.74 | NOEGBLFC_00667 | -
Pyridoxine kinase | ATP + Pyridoxine => ADP + H+ + Pyridoxine 5'-phosphate | cytosol | 2.7.1.35 | NOEGBLFC_03090 | -
Thiazole phosphate synthesis | ATP + L-Cysteine + 1-deoxy-D-xylulose 5-phosphate + L-Tyrosine => 4-Hydroxy-benzyl alcohol + 4-Methyl-5-(2-phosphoethyl)-thiazole + L-Alanine + AMP + CO2 + H2O + H+ + Diphosphate | cytosol | - | NOEGBLFC_01883 or NOEGBLFC_02323 or (NOEGBLFC_01890 and NOEGBLFC_01891) or (NOEGBLFC_01890 and NOEGBLFC_04408) or (NOEGBLFC_01889 and NOEGBLFC_02323 and NOEGBLFC_04408) or (NOEGBLFC_01890 and NOEGBLFC_02323 and NOEGBLFC_04408) | -
Thiamine-phosphate diphosphorylase | 2-Methyl-4-amino-5-hydroxymethylpyrimidine diphosphate + 4-Methyl-5-(2-phosphoethyl)-thiazole + H+ => Diphosphate + Thiamin monophosphate | cytosol | 2.5.1.3 | NOEGBLFC_00020 | -
Thiamine-phosphate kinase | ATP + Thiamin monophosphate => ADP + Thiamine diphosphate | cytosol | 2.7.4.16 | NOEGBLFC_01883 or NOEGBLFC_01890 | -
Thiamin pyrophosphatase | H2O + Thiamine diphosphate => H+ + Phosphate + Thiamin monophosphate | cytosol | 3.6.1.-, 3.6.1.15 | NOEGBLFC_02890 | -
8-amino-7-oxononanoate synthase | L-Alanine + H+ + Pimeloyl-CoA <=> 8-Amino-7-oxononanoate + CO2 + CoA | cytosol | 2.3.1.47 | NOEGBLFC_00680 | -
Adenosylmethionine-8-amino-7-oxononanoate transaminase | 8-Amino-7-oxononanoate + S-Adenosyl-L-methionine <=> S-Adenosyl-4-methylthio-2-oxobutanoate + 7,8-Diaminononanoate | cytosol | 2.6.1.62 | NOEGBLFC_00678 | -
Dethiobiotin synthase | ATP + CO2 + 7,8-Diaminononanoate => ADP + Dethiobiotin + 3 H+ + Phosphate | cytosol | 6.3.3.3 | NOEGBLFC_00682 or NOEGBLFC_03135 | -
Biotin synthase | S-Adenosyl-L-methionine + Dethiobiotin + Sulfur => Biotin + 5'-Deoxyadenosine + H+ + L-Methionine | cytosol | 2.8.1.6 | NOEGBLFC_00679 | -
2-succinyl-5-enolpyruvyl-6-hydroxy-3-cyclohexene-1-carboxylate synthase | 2-Oxoglutarate + H+ + Isochorismate => 2-succinyl-5-enolpyruvyl-6-hydroxy-3-cyclohexene-1-carboxylate + CO2 | cytosol | 2.2.1.9 | NOEGBLFC_04150 | -
2-succinyl-6-hydroxy-2,4-cyclohexadiene 1-carboxylate synthase | 2-succinyl-5-enolpyruvyl-6-hydroxy-3-cyclohexene-1-carboxylate => 2-Succinyl-6-hydroxy-2,4-cyclohexadiene-1-carboxylate + Pyruvate | cytosol | 4.2.99.20 | NOEGBLFC_04149 | -
4-Hydroxy-L-threonine synthase | H2O + O-Phospho-4-hydroxy-L-threonine => 4-Hydroxy-L-threonine + Phosphate | cytosol | 4.2.3.1 | NOEGBLFC_02602 | -
4-Hydroxy-L-threonine kinase | 4-Hydroxy-L-threonine + ATP => ADP + H+ + O-Phospho-4-hydroxy-L-threonine | cytosol | 2.7.1 | NOEGBLFC_02601 | -
4-amino-4-deoxychorismate synthase | Chorismate + L-Glutamine => 4-amino-4-deoxychorismate + L-Glutamate | cytosol | 2.6.1.85 | NOEGBLFC_00067 and NOEGBLFC_03621 | -
4-aminobenzoate synthase | 4-amino-4-deoxychorismate => 4-Aminobenzoate + H+ + Pyruvate | cytosol | 4.1.3.38 | NOEGBLFC_01025 or NOEGBLFC_02091 | -
Adenosyl cobinamide kinase | Adenosyl cobinamide + ATP => Adenosyl cobinamide phosphate + ADP + H+ | cytosol | 2.7.1.156 | NOEGBLFC_01036 | -
S-adenosylmethione:2-demethylmenaquinone methyltransferase | 2-Demethylmenaquinone 8 + S-Adenosyl-L-methionine => S-Adenosyl-L-homocysteine + H+ + Menaquinone 8 | cytosol | - | NOEGBLFC_02393 or NOEGBLFC_02424 | -
L-aspartate oxidase | L-Aspartate + Menaquinone 8 => H+ + Iminoaspartate + Menaquinol 8 | cytosol | - | NOEGBLFC_04446 | -
Quinolinate synthase | Dihydroxyacetone phosphate + Iminoaspartate => 2 H2O + Phosphate + Quinolinate | cytosol | 2.5.1.72 | NOEGBLFC_00650 | -
Nicotinate-nucleotide diphosphorylase (carboxylating) | 2 H+ + 5-Phospho-alpha-D-ribose 1-diphosphate + Quinolinate => CO2 + Nicotinate D-ribonucleotide + Diphosphate | cytosol | 2.4.2.19 | NOEGBLFC_01225 | -
4-amino-2-methyl-5-phosphomethylpyrimidine synthetase | 5-amino-1-(5-phospho-D-ribosyl)imidazole + H2O + NAD+ => 4-Amino-2-methyl-5-phosphomethylpyrimidine + 2 Formate + 3 H+ + NADH | cytosol | - | NOEGBLFC_00019 | -
Phosphomethylpyrimidine kinase | 4-Amino-2-methyl-5-phosphomethylpyrimidine + ATP => 2-Methyl-4-amino-5-hydroxymethylpyrimidine diphosphate + ADP | cytosol | 2.7.4.7 | NOEGBLFC_04053 | -
2-Methyl-4-amino-5-hydroxymethylpyrimidine diphosphatase | 2-Methyl-4-amino-5-hydroxymethylpyrimidine diphosphate + H2O => 4-Amino-2-methyl-5-phosphomethylpyrimidine + H+ + Phosphate | cytosol | - | NOEGBLFC_01917 or NOEGBLFC_02890 | -
Aspartate 1-decarboxylase | L-Aspartate + H+ => Beta-Alanine + CO2 | cytosol | 4.1.1.11, 4.1.1.15 | NOEGBLFC_01163 | -
Pantothenate synthase | Beta-Alanine + ATP + (R)-Pantoate => AMP + H+ + (R)-Pantothenate + Diphosphate | cytosol | 6.3.2.1 | NOEGBLFC_01162 | -
Pantothenate kinase | ATP + (R)-Pantothenate => D-4'-Phosphopantothenate + ADP + H+ | cytosol | 2.7.1.33 | NOEGBLFC_02446 | -
Phosphopantothenate-cysteine ligase | D-4'-Phosphopantothenate + CTP + L-Cysteine => N-((R)-4-Phosphopantothenoyl)-L-cysteine + CMP + H+ + Diphosphate | cytosol | 6.3.2.5 | NOEGBLFC_02161 | -
Phosphopantothenoylcysteine decarboxylase | N-((R)-4-Phosphopantothenoyl)-L-cysteine + H+ => CO2 + Pantetheine 4'-phosphate | cytosol | 4.1.1.36 | NOEGBLFC_02161 | -
Pantetheine-phosphate adenylyltransferase | ATP + H+ + Pantetheine 4'-phosphate => Dephospho-CoA + Diphosphate | cytosol | 2.7.7.3 | NOEGBLFC_01332 | -
Dephospho-CoA kinase | ATP + Dephospho-CoA => ADP + CoA + H+ | cytosol | 2.7.1.24 | NOEGBLFC_01230 | -
L-aspartate oxidase | L-Aspartate + Ubiquinone-8 => H+ + Iminoaspartate + Ubiquinol-8 | cytosol | - | NOEGBLFC_04446 | -
L-aspartate oxidase | L-Aspartate + Fumarate => H+ + Iminoaspartate + Succinate | cytosol | 1.5.99 | NOEGBLFC_04446 | -
L-aspartate oxidase | L-Aspartate + O2 => Hydrogen peroxide + H+ + Iminoaspartate | cytosol | 1.4.3.16 | NOEGBLFC_04446 | -
6-carboxyhexanoate-CoA ligase | ATP + CoA + Pimelate => AMP + Pimeloyl-CoA + Diphosphate | cytosol | 6.2.1.14 | - | -
Chorismate pyruvate lyase | Chorismate => 4-Hydroxybenzoate + Pyruvate | cytosol | 4.1.3.40 | NOEGBLFC_01025 or NOEGBLFC_02091 | -
Cob I yrinate a c diamide adenosyltransferase 1 | ATP + Cob-I-yrinate-a-c-diamide + H+ <=> Adenosyl-cobyrinate-a-c-diamide + Inorganic triphosphate | cytosol | - | NOEGBLFC_03534 | -
Cob I yrinate a c diamide adenosyltransferase 2 | ATP + Cob-I-yrinate-a-c-diamide + H2O => Adenosyl-cobyrinate-a-c-diamide + Phosphate + Diphosphate | cytosol | - | - | -
3,4-Dihydroxy-2-butanone-4-phosphate synthase | D-Ribulose 5-phosphate => 3,4-dihydroxy-2-butanone 4-phosphate + Formate | cytosol | 4.1.99.12 | NOEGBLFC_01530 | -
Riboflavin synthase | 4-(1-D-Ribitylamino)-5-aminouracil + 3,4-dihydroxy-2-butanone 4-phosphate => 6,7-Dimethyl-8-(1-D-ribityl)lumazine + 2 H2O + Phosphate | cytosol | 2.5.1.78, 2.5.1.9 | NOEGBLFC_01881 or NOEGBLFC_03062 | -
Riboflavin synthase | 2 6,7-Dimethyl-8-(1-D-ribityl)lumazine => 4-(1-D-Ribitylamino)-5-aminouracil + Riboflavin C17H20N4O6 | cytosol | 2.5.1.9 | NOEGBLFC_01881 or NOEGBLFC_03062 | -
Flavin reductase | H+ + NADPH + Riboflavin C17H20N4O6 => NADP+ + Reduced riboflavin | cytosol | 1.5.1.30, 1.5.1.41 | NOEGBLFC_02433 or (NOEGBLFC_02291 and NOEGBLFC_02292) | -
Flavin reductase (NAD) | H+ + NADH + Riboflavin C17H20N4O6 => NAD+ + Reduced riboflavin | cytosol | 1.5.1.36, 1.5.1.41 | NOEGBLFC_02433 | -
Riboflavin kinase | ATP + Riboflavin C17H20N4O6 => ADP + FMN C17H19N4O9P + H+ | cytosol | 2.7.1.26 | NOEGBLFC_02617 | -
FMN adenylyltransferase | ATP + FMN C17H19N4O9P + H+ => FAD + Diphosphate | cytosol | 2.7.7.2 | NOEGBLFC_02617 or NOEGBLFC_04145 | -
FMN reductase | FMN C17H19N4O9P + H+ + NADH => Reduced FMN + NAD+ | cytosol | 1.5.1.-, 1.5.1.36, 1.5.1.39, 1.5.1.41, 1.5.1.42 | NOEGBLFC_00869 or NOEGBLFC_02433 | -
FMN reductase | FMN C17H19N4O9P + H+ + NADPH => Reduced FMN + NADP+ | cytosol | 1.5.1.-, 1.5.1.38, 1.5.1.39 | NOEGBLFC_00869 or NOEGBLFC_02433 or (NOEGBLFC_02291 and NOEGBLFC_02292) | -
2 3 dihydroxybenzoylserine hydrolase | 2,3-dihydroxybenzoylserine + H2O => 2,3-Dihydroxybenzoate + L-Serine | cytosol | - | - | -
2,3-dihydro-2,3-dihydroxybenzoate dehydrogenase | 2,3-Dihydro-2,3-dihydroxybenzoate + NAD+ <=> 2,3-Dihydroxybenzoate + H+ + NADH | cytosol | 1.3.1.28 | NOEGBLFC_00733 or NOEGBLFC_00960 or NOEGBLFC_01408 | -
2,3-dihydroxybenzoate adenylate synthase | 2,3-Dihydroxybenzoate + ATP + H+ => (2,3-Dihydroxybenzoyl)adenylate + Diphosphate | cytosol | 2.7.7.58 | NOEGBLFC_01410 or NOEGBLFC_02796 | -
Enterochelin synthase | 3 (2,3-Dihydroxybenzoyl)adenylate + 3 L-seryl-AMP => 6 AMP + Enterochelin + 10 H+ | cytosol | - | NOEGBLFC_04115 | -
(L-seryl)adenylate synthase | ATP + H+ + L-Serine <=> Diphosphate + L-seryl-AMP | cytosol | - | NOEGBLFC_02757 | -
Erythrose 4-phosphate dehydrogenase | D-Erythrose 4-phosphate + H2O + NAD+ <=> 4-Phospho-D-erythronate + 2 H+ + NADH | cytosol | 1.2.1.72 | NOEGBLFC_01740 or NOEGBLFC_03590 | -
Erythronate 4-phosphate (4per) dehydrogenase | 4-Phospho-D-erythronate + NAD+ <=> H+ + NADH + 2-Oxo-3-hydroxy-4-phosphobutanoate | cytosol | 1.1.1.290 | NOEGBLFC_04193 | -
FAD reductase | FAD + H+ + NADH => FADH2 + NAD+ | cytosol | 1.5.1.36, 1.5.1.37, 1.5.1.45 | NOEGBLFC_02433 | -
FAD reductase | FAD + H+ + NADPH => FADH2 + NADP+ | cytosol | 1.5.1.30, 1.5.1.45 | NOEGBLFC_02291 and NOEGBLFC_02292 | -
Fe(III) reduction | FADH2 + 2 Iron (Fe3+) => FAD + 2 Fe2+ + 2 H+ | cytosol | - | NOEGBLFC_02433 | -
GDP diphosphokinase | ATP + GDP => AMP + H+ + Guanosine 3',5'-bis(diphosphate) | cytosol | 2.7.6.5 | NOEGBLFC_00342 or NOEGBLFC_02178 or NOEGBLFC_02306 | -
Guanosine-3',5'-bis(diphosphate) 3'-diphosphatase | H2O + Guanosine 3',5'-bis(diphosphate) => GDP + Diphosphate | cytosol | 3.1.7.2 | NOEGBLFC_00342 or NOEGBLFC_02178 | -
Glutathione hydralase (periplasmic) | Reduced glutathione + H2O => Cys Gly + L-Glutamate | periplasm | 3.4.19.13 | NOEGBLFC_00123 | -
GTP cyclohydrolase I | GTP + H2O => 2-Amino-4-hydroxy-6-(erythro-1,2,3-trihydroxypropyl)dihydropteridine triphosphate + Formate + H+ | cytosol | 3.5.4.16 | NOEGBLFC_04077 | -
Dihydroneopterin triphosphate pyrophosphatase | 2-Amino-4-hydroxy-6-(erythro-1,2,3-trihydroxypropyl)dihydropteridine triphosphate + H2O => Dihydroneopterin monophosphate + H+ + Diphosphate | cytosol | 3.6.1.67 | NOEGBLFC_01233 or NOEGBLFC_02342 or NOEGBLFC_02412 or NOEGBLFC_03681 | -
Dihydroneopterin monophosphate dephosphorylase | Dihydroneopterin monophosphate + H2O => Dihydroneopterin + Phosphate | cytosol | 3.6.1.- | NOEGBLFC_02342 or NOEGBLFC_02412 or NOEGBLFC_03746 | -
Dihydroneopterin aldolase reversible | Dihydroneopterin <=> 6-hydroxymethyl dihydropterin + Glycolaldehyde | cytosol | 4.1.2.25 | NOEGBLFC_01521 | -
6-hydroxymethyl-dihydropterin pyrophosphokinase | 6-hydroxymethyl dihydropterin + ATP => 6-hydroxymethyl-dihydropterin pyrophosphate + AMP + H+ | cytosol | 2.7.6.3 | NOEGBLFC_01160 | -
GTP cyclohydrolase II (25drapp) | GTP + 3 H2O => 2,5-Diamino-6-(ribosylamino)-4-(3H)-pyrimidinone 5'-phosphate + Formate + 2 H+ + Diphosphate | cytosol | 3.5.4.25 | NOEGBLFC_03520 | -
Diaminohydroxyphosphoribosylaminopryrimidine deaminase (25drapp) | 2,5-Diamino-6-(ribosylamino)-4-(3H)-pyrimidinone 5'-phosphate + H2O + H+ => 5-Amino-6-(5'-phosphoribosylamino)uracil + Ammonium | cytosol | 3.5.4.26 | NOEGBLFC_01880 | -
5-amino-6-(5-phosphoribosylamino)uracil reductase | 5-Amino-6-(5'-phosphoribosylamino)uracil + H+ + NADPH => 5-Amino-6-(5'-phosphoribitylamino)uracil + NADP+ | cytosol | 1.1.1.193 | NOEGBLFC_01880 | -
Pyrimidine phosphatase | 5-Amino-6-(5'-phosphoribitylamino)uracil + H2O => 4-(1-D-Ribitylamino)-5-aminouracil + Phosphate | cytosol | 3.1.3.-, 3.1.3.104 | NOEGBLFC_02104 or NOEGBLFC_02406 or NOEGBLFC_04586 | -
GTP diphosphokinase | ATP + GTP => AMP + Guanosine 3'-diphosphate 5'-triphosphate + H+ | cytosol | 2.7.6.5 | NOEGBLFC_00342 or NOEGBLFC_02306 | -
Guanosine 3'-diphosphate 5'-triphosphate 3'-diphosphatase | Guanosine 3'-diphosphate 5'-triphosphate + H2O => GTP + Diphosphate | cytosol | 3.1.7.2 | NOEGBLFC_02178 | -
Guanosine-5'-triphosphate,3'-diphosphate diphosphatase | Guanosine 3'-diphosphate 5'-triphosphate + H2O => H+ + Phosphate + Guanosine 3',5'-bis(diphosphate) | cytosol | 3.6.1.11, 3.6.1.40 | NOEGBLFC_02062 or NOEGBLFC_04359 | -
Hydroxyethylthiazole kinase | 4-Methyl-5-(2-hydroxyethyl)-thiazole + ATP => 4-Methyl-5-(2-phosphoethyl)-thiazole + ADP + H+ | cytosol | 2.7.1.50 | NOEGBLFC_04054 | -
Hydroxymethylpyrimidine kinase (ATP) | 4-Amino-5-hydroxymethyl-2-methylpyrimidine + ATP => 4-Amino-2-methyl-5-phosphomethylpyrimidine + ADP + H+ | cytosol | 2.7.1.49 | NOEGBLFC_03090 or NOEGBLFC_04053 or NOEGBLFC_04289 | -
Isochorismate synthase | Chorismate <=> Isochorismate | cytosol | 5.4.4.2 | NOEGBLFC_04151 | -
Isochorismatase | H2O + Isochorismate => 2,3-Dihydro-2,3-dihydroxybenzoate + Pyruvate | cytosol | 3.3.2.1 | NOEGBLFC_00296 or NOEGBLFC_01409 or NOEGBLFC_03683 | -
Lipoate-ATP adenylate transferase | ATP + Lipoate + H+ => Lipoyl-AMP + Diphosphate | cytosol | 2.7.7.63, 6.3.1.20 | NOEGBLFC_03331 | -
Lipoyl-adenylate protein ligase | Lipoyl-AMP => AMP + Lipoate (protein bound) | cytosol | - | NOEGBLFC_03331 | -
L threonine kinase | ATP + L-Threonine => ADP + H+ + L-Threonine O-3-phosphate | cytosol | 2.7.1.177 | NOEGBLFC_02976 | -
3-methyl-2-oxobutanoate hydroxymethyltransferase | 3-Methyl-2-oxobutanoate + H2O + 5,10-Methylenetetrahydrofolate => 2-Dehydropantoate + 5,6,7,8-Tetrahydrofolate | cytosol | 2.1.2.11 | NOEGBLFC_01161 | -
2-dehydropantoate 2-reductase | 2-Dehydropantoate + H+ + NADPH => NADP+ + (R)-Pantoate | cytosol | 1.1.1.169 | NOEGBLFC_01892 or NOEGBLFC_02059 | -
NAD diphosphatase | H2O + NAD+ => AMP + 2 H+ + NMN | cytosol | 3.6.1.22, 3.6.1.9 | NOEGBLFC_00016 or NOEGBLFC_04286 | -
Nicotinamide-nucleotide adenylyltransferase | ATP + H+ + NMN => NAD+ + Diphosphate | cytosol | 2.7.7.1, 2.7.7.18 | NOEGBLFC_00568 or NOEGBLFC_02574 | -
Nicotinamide-nucleotide amidase | H2O + NMN => Ammonium + Nicotinate D-ribonucleotide | cytosol | 3.5.1.42 | NOEGBLFC_02249 | -
NMN nucleosidase | H2O + NMN => H+ + Nicotinamide + Alpha-D-Ribose 5-phosphate | cytosol | 3.2.2.14 | NOEGBLFC_02538 | -
Nicotinamidase | H2O + Nicotinamide => Nicotinate + Ammonium | cytosol | 3.5.1.19 | NOEGBLFC_03587 | -
Nicotinic acid mononucleotide pyrophosphorylase | ATP + H2O + Nicotinate + 5-Phospho-alpha-D-ribose 1-diphosphate => ADP + Nicotinate D-ribonucleotide + Phosphate + Diphosphate | cytosol | 6.3.4.21 | NOEGBLFC_00863 | -
NAD kinase | ATP + NAD+ => ADP + H+ + NADP+ | cytosol | 2.7.1.23 | NOEGBLFC_04453 | -
NAD nucleosidase | H2O + NAD+ => ADPribose + H+ + Nicotinamide | cytosol | 3.2.2.5, 3.2.2.6, 3.5.1.- | - | -
NAD synthase (nh3) | ATP + Deamino-NAD+ + Ammonium => AMP + H+ + NAD+ + Diphosphate | cytosol | 6.3.1.5, 6.3.5.1 | NOEGBLFC_03009 | -
Nmn hydrolysis | H2O + NMN => Phosphate + N Ribosylnicotinamide | extracellular space | 3.1.3.-, 3.1.3.5 | NOEGBLFC_02293 | -
Pyridoxamine kinase | ATP + Pyridoxamine => ADP + H+ + Pyridoxamine 5'-phosphate | cytosol | 2.7.1.35 | NOEGBLFC_03090 | -
Ribosylnicotinamide kinase | ATP + N Ribosylnicotinamide => ADP + H+ + NMN | cytosol | 2.7.1.22 | NOEGBLFC_02574 | -
Thiamine kinase | ATP + Thiamin => ADP + H+ + Thiamin monophosphate | cytosol | 2.7.1.89 | NOEGBLFC_01036 | -